One subsystem of AGORA2 Streptococcus dysgalactiae subsp equisimilis AC 2713, a genome-scale metabolic model of Streptococcus dysgalactiae subsp equisimilis AC 2713, version 2.01: 4 reactions and 5 genes.

reaction | equation | compartment | EC | gene rule | PMID
Retinol Dehydrogenase (All-Trans) | NAD+ + All-trans-Retinol ⇌ H+ + NADH + All-trans-Retinal | cytosol | 1.1.1.1, 1.1.1.105 | SDSE_RS10960 or SDSE_RS10955 | -
Retinol Isomerase (11-Cis) | All-trans-Retinol ⇌ 11-cis-retinol | cytosol | 5.2.1.7 | WP_003054217.1 | -
Long-Chain-Alcohol O-Fatty-Acyltransferase | Palmitoyl-CoA (n-C16:0CoA) + 11-cis-retinol ⇌ 11-Cis-Retinyl-Palmitate + CoA | cytosol | 2.3.1.75, 2.3.1.76, 2.3.1.135 | SDSE_RS14970 or pta | -
Acyl-CoA:retinol O-acyltransferase | Acyl coenzyme A + All-trans-Retinol ⇌ Retinyl Ester + CoA + H+ | cytosol | - | pta or SDSE_RS14970 | -

Genes: SDSE_RS14970, pta, SDSE_RS10960, SDSE_RS10955, WP_003054217.1

Subsystem: Vitamin A metabolism